One subsystem of Model Exported from COBRA Toolbox (emilpaulitz/PCM), a genome-scale metabolic model of an organism or community that the file does not name: 4 reactions and 6 genes.

- 4 H+, proton + Uroporphyrinogen_III => 4 CO2, carbon dioxide + Coproporphyrinogen_III in the chloroplast. uroporphyrinogen III decarboxylase d0 (EC 4.1.1.37), encoded by ATws_4_2G39060 or ATws_4_3G23990. Rhea 19865, 19866; KEGG R03197; MetaNetX MNXR105140.
- O2, oxygen + 2 H+, proton + Coproporphyrinogen_III => 2 H2O, water + 2 CO2, carbon dioxide + Protoporphyrinogen_IX in the chloroplast. coproporphyrinogen III oxidase d0 (EC 1.3.3.3), encoded by ATws_4_1G12430 or ATws_4_4G13810. Rhea 18257, 18258; KEGG R03220; MetaNetX MNXR96880.
- 3 O2, oxygen + Protoporphyrinogen_IX => 3 Hydrogen peroxide + Protoporphyrin in the chloroplast. protoporphyrinogen-IX:oxygen oxidoreductase (EC 1.3.3.4), encoded by ATws_4_4G12190. Rhea 25576, 25577; KEGG R03222; MetaNetX MNXR195547.
- NADPH + O2, oxygen + H+, proton + 13(1)-Hydroxy-magnesium-protoporphyrin IX 13-monomethyl ester => 2 H2O, water + NADP+ + 13(1)-Oxo-magnesium-protoporphyrin IX 13-monomethyl ester in the chloroplast. magnesium-protoporphyrin IX monomethyl ester (oxidative) cyclase (EC 1.14.13.81), encoded by ATws_4_3G52080. Rhea 20541, 20542; KEGG R06266; MetaNetX MNXR101719.

Subsystem: MetaCyc:3,8-divinyl-chlorophyllide a biosynthesis I (aerobic, light-dependent)